Cardiolipin Biosynthesis CL(8:0/10:0/21:0/25:0) (SMP0226474)

Organism: Homo sapiens
Category: Metabolite Pathway / Metabolic

Summary
Cardiolipin (CL) is an important component of the inner mitochondrial membrane where it constitutes about 20% of the total lipid composition. It is essential for the optimal function of numerous enzymes that are involved in mitochondrial energy metabolism (Wikipedia). Cardiolipin biosynthesis occurs mainly in the mitochondria, but there also exists an alternative synthesis route for CDP-diacylglycerol that takes place in the endoplasmic reticulum. This second route may supplement this pathway. All membrane-localized enzymes are coloured dark green in the image. First, dihydroxyacetone phosphate (or glycerone phosphate) from glycolysis is used by the cytosolic enzyme glycerol-3-phosphate dehydrogenase [NAD(+)] to synthesize sn-glycerol 3-phosphate. Second, the mitochondrial outer membrane enzyme glycerol-3-phosphate acyltransferase esterifies an acyl-group to the sn-1 position of sn-glycerol 3-phosphate to form 1-acyl-sn-glycerol 3-phosphate (lysophosphatidic acid or LPA). Third, the enzyme 1-acyl-sn-glycerol-3-phosphate acyltransferase converts LPA into phosphatidic acid (PA or 1,2-diacyl-sn-glycerol 3-phosphate) by esterifying an acyl-group to the sn-2 position of the glycerol backbone. PA is then transferred to the inner mitochondrial membrane to continue cardiolipin synthesis. Fourth, magnesium-dependent phosphatidate cytidylyltransferase catalyzes the conversion of PA into CDP-diacylglycerol. Fifth, CDP-diacylglycerol--glycerol-3-phosphate 3-phosphatidyltransferase synthesizes phosphatidylglycerophosphate (PGP). Sixth, phosphatidylglycerophosphatase and protein-tyrosine phosphatase dephosphorylates PGP to form phosphatidylglycerol (PG). Last, cardiolipin synthase catalyzes the synthesis of cardiolipin by transferring a phosphatidyl group from a second CDP-diacylglycerol to PG. It requires a divalent metal cation cofactor.

References
PMID 16678169, PMID 21173190, PMID 22409430, PMID 18238778, PMID 16460752, PMID 24549054, PMID 7772607, PMID 14702039, PMID 17974005